Nucleotide Salvage Pathway in Helicobacter macacae MIT 99 5501
Subsystem of EMBL GEMs Helicobacter macacae MIT 99 5501, a genome-scale metabolic model of Helicobacter macacae MIT 99 5501. It holds 49 reactions and 18 genes.
The model file names no subsystems; reactions are grouped by the subsystem or pathway that their identifiers have in BiGG, VMH, KEGG or MetaCyc, so a group may be only a fragment of its pathway.

- Adenosine + H+ + H2O -> Inosine + Ammonium in the cytosol. Adenosine deaminase (EC 3.5.4.4), encoded by WP_023927826.1.
- ATP + Inosine -> ADP + H+ + IMP in the cytosol. Insosine kinase (EC 2.7.1.73), no gene assigned.
- Inosine + Phosphate <-> Hypoxanthine + Alpha-D-Ribose 1-phosphate in the cytosol. Purine-nucleoside phosphorylase (Inosine) (EC 2.4.2.15), no gene assigned.
- Hypoxanthine + 5-Phospho-alpha-D-ribose 1-diphosphate -> IMP + Diphosphate in the cytosol. Hypoxanthine phosphoribosyltransferase (Hypoxanthine) (EC 2.4.2.8), encoded by WP_034560509.1.
- Deoxyinosine + Phosphate <-> 2-Deoxy-D-ribose 1-phosphate + Hypoxanthine in the cytosol. Purine-nucleoside phosphorylase (Deoxyinosine) (EC 2.4.2.4), no gene assigned.
- Deoxyadenosine + Phosphate <-> 2-Deoxy-D-ribose 1-phosphate + Adenine in the cytosol. Purine-nucleoside phosphorylase (Deoxyadenosine) (EC 2.4.2.1), no gene assigned.
- Adenine + 5-Phospho-alpha-D-ribose 1-diphosphate -> AMP + Diphosphate in the cytosol. Adenine phosphoribosyltransferase (EC 2.4.2.8), encoded by WP_023927030.1.
- Adenosine + Phosphate <-> Adenine + Alpha-D-Ribose 1-phosphate in the cytosol. Purine-nucleoside phosphorylase (Adenosine) (EC 2.4.2.1), no gene assigned.
- AMP + ATP <-> 2 ADP in the cytosol. Adenylate kinase (EC 2.7.4.3), encoded by WP_023928617.1.
- 2 ATP + H+ -> P1,P4-Bis(5'-adenosyl) tetraphosphate + Diphosphate in the cytosol. Ap4A synthetase (EC 2.7.7), encoded by WP_023927869.1.
- P1,P4-Bis(5'-adenosyl) tetraphosphate + H2O -> 2 ADP + 2 H+ in the cytosol. Ap4A hydrolase (EC 3.6.1.41), no gene assigned.
- ATP + H+ + H2O -> ITP + Ammonium in the cytosol. ATP amine hydrolysis (spontaneous) (EC 3.5.4.18), spontaneous (no gene).
- H2O + ITP -> H+ + IMP + Diphosphate in the cytosol. Nucleoside triphosphate pyrophosphorylase (itp) (EC 3.6.1.8), encoded by WP_084330314.1.
- ATP + DAMP <-> ADP + DADP in the cytosol. Deoxyadenylate kinase (EC 2.7.4.3), encoded by WP_023927322.1 or WP_023928617.1.
- ATP + DADP <-> ADP + DATP in the cytosol. Nucleoside-diphosphate kinase (ATP:dADP) (EC 2.7.4.6), encoded by WP_023928343.1.
- DATP + H+ + H2O -> DITP + Ammonium in the cytosol. DATP amine hydrolysis (spontaneous), spontaneous (no gene).
- DITP + H2O -> DIMP + H+ + Diphosphate in the cytosol. Nucleoside triphosphate pyrophosphorylase (ditp) (EC 3.6.1.66), encoded by WP_084330314.1.
- DIMP + H2O -> Deoxyinosine + Phosphate in the cytosol. 5'-nucleotidase (dIMP), encoded by WP_023926678.1.
- ATP + DGMP <-> ADP + DGDP in the cytosol. Deoxyguanylate kinase (dGMP:ATP) (EC 2.7.4.8), encoded by WP_034561318.1.
- ATP + DGDP <-> ADP + DGTP in the cytosol. Nucleoside-diphosphate kinase (ATP:dGDP) (EC 2.7.4.6), encoded by WP_023928343.1.
- GTP + 2 H2O -> GMP + 2 H+ + 2 Phosphate in the cytosol. GTP diphosphohydrolase (EC 3.6.1.5), encoded by WP_023927320.1.
- ATP + GMP <-> ADP + GDP in the cytosol. Guanylate kinase (GMP:ATP) (EC 2.7.4.8), encoded by WP_034561318.1.
- GTP + H+ + H2O -> Ammonium + XTP in the cytosol. GTP amine hydrolysis (spontaneous), spontaneous (no gene).
- H2O + XTP -> H+ + Diphosphate + Xanthosine 5'-phosphate in the cytosol. Nucleoside triphosphate pyrophosphorylase (xtp) (EC 3.6.1.66), encoded by WP_084330314.1.
- Guanine + 5-Phospho-alpha-D-ribose 1-diphosphate -> GMP + Diphosphate in the cytosol. Guanine phosphoribosyltransferase (EC 2.4.2.8), encoded by WP_034560509.1.
- ATP + GDP <-> ADP + GTP in the cytosol. Nucleoside-diphosphate kinase (ATP:GDP) (EC 2.7.4.6), encoded by WP_023928343.1.
- ATP + UDP <-> ADP + UTP in the cytosol. Nucleoside-diphosphate kinase (ATP:UDP) (EC 2.7.4.6), encoded by WP_023928343.1.
- ATP + CDP <-> ADP + CTP in the cytosol. Nucleoside-diphosphate kinase (ATP:CDP) (EC 2.7.4.6), encoded by WP_023928343.1.
- ATP + H+ + Nicotinate D-ribonucleotide <-> Deamino-NAD+ + Diphosphate in the cytosol. Nicotinate-nucleotide adenylyltransferase (EC 2.7.7.18), encoded by WP_023928565.1.
- DCMP + H2O -> Deoxycytidine + Phosphate in the cytosol. 5'-nucleotidase (dCMP) (EC 3.1.3.89), encoded by WP_023926678.1.
- DAMP + H2O -> Deoxyadenosine + Phosphate in the cytosol. 5'-nucleotidase (dAMP) (EC 3.1.3.89), encoded by WP_023926678.1.
- DGMP + H2O -> Deoxyguanosine + Phosphate in the cytosol. 5'-nucleotidase (dGMP) (EC 3.1.3.89), encoded by WP_023926678.1.
- ADP + Reduced thioredoxin -> DADP + H2O + Oxidized thioredoxin in the cytosol. Ribonucleoside-diphosphate reductase (ADP) (EC 1.17.4.1), encoded by WP_023927550.1 and WP_023928027.1.
- GDP + Reduced thioredoxin -> DGDP + H2O + Oxidized thioredoxin in the cytosol. Ribonucleoside-diphosphate reductase (GDP) (EC 1.17.4.1), encoded by WP_023927550.1 and WP_023928027.1.
- CDP + Reduced thioredoxin -> DCDP + H2O + Oxidized thioredoxin in the cytosol. Ribonucleoside-diphosphate reductase (CDP) (EC 1.17.4.1), encoded by WP_023927550.1 and WP_023928027.1.
- ATP + DCDP <-> ADP + DCTP in the cytosol. Nucleoside-diphosphate kinase (ATP:dCDP) (EC 2.7.4.6), encoded by WP_023928343.1.
- DCTP + H+ + H2O -> DUTP + Ammonium in the cytosol. DCTP deaminase (EC 3.5.4.13), encoded by WP_023928455.1.
- DUTP + H2O -> DUMP + H+ + Diphosphate in the cytosol. DUTP diphosphatase (EC 3.6.1.23), encoded by WP_023928362.1.
- DUMP + H2O -> Deoxyuridine + Phosphate in the cytosol. 5'-nucleotidase (dUMP) (EC 3.1.3.89), encoded by WP_023926678.1.
- ATP + Deoxyuridine -> ADP + DUMP + H+ in the cytosol. Deoxyuridine kinase (ATP:Deoxyuridine) (EC 2.7.1.21), no gene assigned.
- ATP + DUMP <-> ADP + DUDP in the cytosol. Uridylate kinase (dUMP) (EC 2.7.4.9), encoded by WP_023928049.1.
- ATP + DUDP <-> ADP + DUTP in the cytosol. Nucleoside-diphosphate kinase (ATP:dUDP) (EC 2.7.4.6), encoded by WP_023928343.1.
- Reduced thioredoxin + UDP -> DUDP + H2O + Oxidized thioredoxin in the cytosol. Ribonucleoside-diphosphate reductase (UDP) (EC 1.17.4.1), encoded by WP_023927550.1 and WP_023928027.1.
- ATP + UMP <-> ADP + UDP in the cytosol. UMP kinase (EC 2.7.4.4), encoded by WP_023928582.1.
- 5-Phospho-alpha-D-ribose 1-diphosphate + Xanthine -> Diphosphate + Xanthosine 5'-phosphate in the cytosol. Xanthine phosphoribosyltransferase (EC 2.4.2.8), encoded by WP_034560509.1.
- ATP + DTMP <-> ADP + DTDP in the cytosol. DTMP kinase (EC 2.7.4.9), encoded by WP_023928049.1.
- ATP + DTDP <-> ADP + DTTP in the cytosol. Nucleoside-diphosphate kinase (ATP:dTDP) (EC 2.7.4.6), encoded by WP_023928343.1.
- DTMP + H2O -> Phosphate + Thymidine in the cytosol. 5'-nucleotidase (dTMP) (EC 3.1.3.89), encoded by WP_023926678.1.
- ATP + Thymidine -> ADP + DTMP + H+ in the cytosol. Thymidine kinase (ATP:thymidine) (EC 2.7.1.21), encoded by WP_023928049.1.

Genes: WP_023927826.1, WP_023928617.1, WP_023927030.1, WP_023927869.1, WP_023927322.1, WP_023928455.1, WP_034561318.1, WP_023928049.1, WP_023928362.1, WP_023927320.1, WP_034560509.1, WP_023928343.1, WP_023928565.1, WP_023926678.1, WP_084330314.1, WP_023927550.1, WP_023928027.1, WP_023928582.1